A KEGG organism pathway
Organism: Alcanivorax sp. NBRC 101098 (Prokaryotes > Bacteria > other Gammaproteobacteria > Alcanivorax) (part 6 of 7)
Derived from the reference map by orthology, which does not show that the pathway is active here.

Further reactions:
2-Methylprop-2-enoyl-CoA <=> (S)-3-Hydroxyisobutyryl-CoA. 2-Methylprop-2-enoyl-CoA + H2O <=> (S)-3-Hydroxyisobutyryl-CoA (R04224, EC 4.2.1.17). Catalysed by 3-hydroxyacyl-CoA dehydrogenase / enoyl-CoA hydratase / 3-hydroxybutyryl-CoA epimerase: AS19_16180; 3-hydroxyacyl-CoA dehydrogenase / enoyl-CoA hydratase / 3-hydroxybutyryl-CoA epimerase / enoyl-CoA isomerase: AS19_17070.
(S)-3-Hydroxyisobutyrate <=> (S)-Methylmalonate semialdehyde. (S)-3-Hydroxyisobutyrate + NAD+ <=> (S)-Methylmalonate semialdehyde + NADH + H+ (R05066, EC 1.1.1.31). Catalysed by 3-hydroxyisobutyrate dehydrogenase: AS19_00230.
(S)-Methylmalonate semialdehyde <=> Propanoyl-CoA. (S)-Methylmalonate semialdehyde + CoA + NAD+ <=> Propanoyl-CoA + CO2 + NADH + H+ (R00935, EC 1.2.1.27). Catalysed by malonate-semialdehyde dehydrogenase (acetylating) / methylmalonate-semialdehyde dehydrogenase: AS19_00210.
(S)-Methylmalonate semialdehyde <=> Methylmalonate. (S)-Methylmalonate semialdehyde + NAD+ + H2O <=> Methylmalonate + NADH + H+ (R03869, EC 1.2.1.3). Catalysed by aldehyde dehydrogenase (NAD+): AS19_10240, AS19_27660.
(9Z,12Z,15Z)-Octadecatrienoic acid <=> Phosphatidylcholine. Phosphatidylcholine + H2O <=> 1-Acyl-sn-glycero-3-phosphocholine + (9Z,12Z,15Z)-Octadecatrienoic acid (R07859, EC 3.1.1.4). Catalysed by phospholipase A1/A2: AS19_21520; TAG lipase / steryl ester hydrolase / phospholipase A2 / LPA acyltransferase: AS19_16350.
(9Z,12Z,15Z)-Octadecatrienoic acid <=> Phosphatidylcholine. Phosphatidylcholine + H2O <=> 2-Acyl-sn-glycero-3-phosphocholine + (9Z,12Z,15Z)-Octadecatrienoic acid (R07860, EC 3.1.1.32). Catalysed by phospholipase A1/A2: AS19_21520.
D-Phenylalanine <=> Phenylpyruvate. D-Phenylalanine + 2-Oxoglutarate <=> Phenylpyruvate + D-Glutamate (R01582, EC 2.6.1.21). Catalysed by D-alanine transaminase: AS19_20240.
2-Phenylacetamide <=> Phenylacetic acid. 2-Phenylacetamide + H2O <=> Phenylacetic acid + Ammonia (R02540, EC 3.5.1.4). Catalysed by amidase: AS19_01240, AS19_20450, AS19_25310.
Itaconate <=> Itaconyl-CoA. ATP + Itaconate + CoA <=> ADP + Orthophosphate + Itaconyl-CoA (R02404, EC 6.2.1.5). Catalysed by succinyl-CoA synthetase alpha subunit: AS19_15430; succinyl-CoA synthetase beta subunit: AS19_15440.
D-Fructose 6-phosphate <=> D-Fructose 1,6-bisphosphate. Diphosphate + D-Fructose 6-phosphate <=> Orthophosphate + D-Fructose 1,6-bisphosphate (R00764, EC 2.7.1.90). Catalysed by ATP-dependent phosphofructokinase / diphosphate-dependent phosphofructokinase: AS19_20540.
GTP <=> GMP. GTP + H2O <=> GMP + Diphosphate (R00426, EC 3.6.1.9). Catalysed by nucleoside triphosphate diphosphatase: AS19_16770.
GTP <=> Guanosine 3'-diphosphate 5'-triphosphate. ATP + GTP <=> AMP + Guanosine 3'-diphosphate 5'-triphosphate (R00429, EC 2.7.6.5). Catalysed by GTP pyrophosphokinase: AS19_16780; GTP diphosphokinase / guanosine-3',5'-bis(diphosphate) 3'-diphosphatase: AS19_01810.
Guanosine 3'-diphosphate 5'-triphosphate <=> Guanosine 3',5'-bis(diphosphate). Guanosine 3'-diphosphate 5'-triphosphate + H2O <=> Guanosine 3',5'-bis(diphosphate) + Orthophosphate (R03409, EC 3.6.1.11, 3.6.1.40). Catalysed by exopolyphosphatase / guanosine-5'-triphosphate,3'-diphosphate pyrophosphatase: AS19_25210.
Guanosine 3',5'-bis(diphosphate) <=> GDP. Guanosine 3',5'-bis(diphosphate) + H2O <=> GDP + Diphosphate (R00336, EC 3.1.7.2). Catalysed by GTP diphosphokinase / guanosine-3',5'-bis(diphosphate) 3'-diphosphatase: AS19_01810.
GDP <=> GTP. GTP + Pyruvate <=> GDP + Phosphoenolpyruvate (R00430, EC 2.7.1.40). Catalysed by pyruvate kinase: AS19_26810.
GTP <=> 3',5'-Cyclic GMP. GTP <=> 3',5'-Cyclic GMP + Diphosphate (R00434, EC 4.6.1.1). Catalysed by adenylate cyclase: AS19_04500, AS19_09460.
Guanine <=> GMP. GMP + Diphosphate <=> Guanine + 5-Phospho-alpha-D-ribose 1-diphosphate (R01229, EC 2.4.2.8). Catalysed by hypoxanthine phosphoribosyltransferase: AS19_10850.
Xanthine <=> Xanthosine 5'-phosphate. Xanthosine 5'-phosphate + Diphosphate <=> Xanthine + 5-Phospho-alpha-D-ribose 1-diphosphate (R02142, EC 2.4.2.8). Catalysed by hypoxanthine phosphoribosyltransferase: AS19_10850.
Xanthosine 5'-phosphate <=> Xanthosine. Xanthosine 5'-phosphate + H2O <=> Xanthosine + Orthophosphate (R02719, EC 3.1.3.5). Catalysed by 5'-nucleotidase: AS19_14860.
Xanthosine <=> Xanthine. Xanthosine + Orthophosphate <=> Xanthine + alpha-D-Ribose 1-phosphate (R02297, EC 2.4.2.1). Catalysed by purine/pyrimidine-nucleoside phosphorylase: AS19_26870.
dGTP <=> dGMP. dGTP + H2O <=> dGMP + Diphosphate (R01855, EC 3.6.1.-). Catalysed by XTP/dITP diphosphohydrolase: AS19_26280.
dGTP <=> Deoxyguanosine. dGTP + H2O <=> Deoxyguanosine + Triphosphate (R01856, EC 3.1.5.1). Catalysed by dGTPase: AS19_27010.
Deoxyguanosine <=> dGMP. dGMP + H2O <=> Deoxyguanosine + Orthophosphate (R01968, EC 3.1.3.5). Catalysed by 5'-nucleotidase: AS19_14860.
Dihydrofolate <=> Folate. Dihydrofolate + NAD+ <=> Folate + NADH + H+ (R02235, EC 1.5.1.3). Catalysed by dihydrofolate reductase: AS19_24060.
Folate <=> Tetrahydrofolate. Tetrahydrofolate + 2 NAD+ <=> Folate + 2 NADH + 2 H+ (R00937, EC 1.5.1.3). Catalysed by dihydrofolate reductase: AS19_24060.
Tetrahydrofolate <=> 10-Formyltetrahydrofolate. 10-Formyltetrahydrofolate + H2O <=> Formate + Tetrahydrofolate (R00944, EC 3.5.1.10). Catalysed by formyltetrahydrofolate deformylase: AS19_16140.
Folinic acid <=> 5,10-Methenyltetrahydrofolate. ATP + Folinic acid + H+ <=> ADP + Orthophosphate + 5,10-Methenyltetrahydrofolate (R02301, EC 6.3.3.2). Catalysed by 5-formyltetrahydrofolate cyclo-ligase: AS19_26630.
Tetrahydrofolate <=> 10-Formyltetrahydrofolate. L-Methionyl-tRNA + 10-Formyltetrahydrofolate <=> Tetrahydrofolate + N-Formylmethionyl-tRNA (R03940, EC 2.1.2.9). Catalysed by methionyl-tRNA formyltransferase: AS19_01340.
Tetrahydrofolate <=> 5,10-Methenyltetrahydrofolate. 5'-Phosphoribosylglycinamide + 5,10-Methenyltetrahydrofolate + H2O <=> 5'-Phosphoribosyl-N-formylglycinamide + Tetrahydrofolate (R04326, EC 2.1.2.2). Catalysed by phosphoribosylglycinamide formyltransferase 1: AS19_16280.
Folate <=> Tetrahydrofolate. Tetrahydrofolate + 2 NADP+ <=> Folate + 2 NADPH + 2 H+ (R00940, EC 1.5.1.3). Catalysed by dihydrofolate reductase: AS19_24060.
Dihydrofolate <=> Folate. Dihydrofolate + NADP+ <=> Folate + NADPH + H+ (R02236, EC 1.5.1.3). Catalysed by dihydrofolate reductase: AS19_24060.
L-Methionine <=> Methanethiol. O-Acetyl-L-homoserine + Methanethiol <=> L-Methionine + Acetate (R00651, EC 2.5.1.49). Catalysed by O-acetylhomoserine (thiol)-lyase: AS19_26050.
Thiosulfate <=> Sulfite. Thiosulfate + Cyanide ion <=> Sulfite + Thiocyanate (R01931, EC 2.8.1.1). Catalysed by thiosulfate/3-mercaptopyruvate sulfurtransferase: AS19_22670; thiosulfate sulfurtransferase: AS19_19840.
P1,P4-Bis(5'-adenosyl)tetraphosphate <=> ADP. P1,P4-Bis(5'-adenosyl)tetraphosphate + H2O <=> 2 ADP (R00125, EC 3.6.1.41). Catalysed by bis(5'-nucleosyl)-tetraphosphatase (symmetrical): AS19_21140.
AMP <=> Adenine. AMP + H2O <=> Adenine + D-Ribose 5-phosphate (R00182, EC 3.2.2.4). Catalysed by pyrimidine/purine-5'-nucleotide nucleosidase: AS19_06740.
Adenosine <=> Adenine. Adenosine + Orthophosphate <=> Adenine + alpha-D-Ribose 1-phosphate (R01561, EC 2.4.2.1). Catalysed by purine-nucleoside/S-methyl-5'-thioadenosine phosphorylase / adenosine deaminase: AS19_04920; purine/pyrimidine-nucleoside phosphorylase: AS19_26870.
ATP <=> AMP. ATP + H2O <=> AMP + Diphosphate (R00087, EC 3.6.1.9). Catalysed by nucleoside triphosphate diphosphatase: AS19_16770.
ATP <=> 3',5'-Cyclic AMP. ATP <=> 3',5'-Cyclic AMP + Diphosphate (R00089, EC 4.6.1.1). Catalysed by adenylate cyclase: AS19_04500, AS19_09460.
3',5'-Cyclic AMP <=> AMP. 3',5'-Cyclic AMP + H2O <=> AMP (R00191, EC 3.1.4.53). Catalysed by 3',5'-cyclic-AMP phosphodiesterase: AS19_25440.
dATP <=> dADP. dATP + Pyruvate <=> dADP + Phosphoenolpyruvate (R01138, EC 2.7.1.40). Catalysed by pyruvate kinase: AS19_26810.
dADP <=> dAMP. ATP + dAMP <=> ADP + dADP (R01547, EC 2.7.4.3). Catalysed by adenylate kinase: AS19_08900.
dAMP <=> Deoxyadenosine. dAMP + H2O <=> Deoxyadenosine + Orthophosphate (R02088, EC 3.1.3.5). Catalysed by 5'-nucleotidase: AS19_14860.
L-Methionine <=> L-Methionine S-oxide. L-Methionine + Thioredoxin disulfide + H2O <=> L-Methionine S-oxide + Thioredoxin (R02025, EC 1.8.4.14). Catalysed by L-methionine (R)-S-oxide reductase: AS19_25750.
Cob(I)yrinate a,c diamide <=> Adenosyl cobyrinate a,c diamide. Cob(I)yrinate a,c diamide + ATP <=> Adenosyl cobyrinate a,c diamide + Triphosphate (R05220, EC 2.5.1.17). Catalysed by cob(I)alamin adenosyltransferase: AS19_06440; cob(I)alamin adenosyltransferase: AS19_24290.
IMP <=> Hypoxanthine. IMP + Diphosphate <=> Hypoxanthine + 5-Phospho-alpha-D-ribose 1-diphosphate (R01132, EC 2.4.2.8). Catalysed by hypoxanthine phosphoribosyltransferase: AS19_10850.
Dimethylallyl diphosphate <=> tRNA containing 6-isopentenyladenosine. Dimethylallyl diphosphate + tRNA adenine <=> Diphosphate + tRNA containing 6-isopentenyladenosine (R01122, EC 2.5.1.75). Catalysed by tRNA dimethylallyltransferase: AS19_22580.
3-Methyl-2-oxobutanoic acid <=> L-Valine. L-Valine + Pyruvate <=> 3-Methyl-2-oxobutanoic acid + L-Alanine (R01215, EC 2.6.1.66). Catalysed by alanine-synthesizing transaminase: AS19_12520.
D-Fructose 1-phosphate <=> Glycerone phosphate. D-Fructose 1-phosphate <=> Glycerone phosphate + D-Glyceraldehyde (R02568, EC 4.1.2.13). Catalysed by fructose-bisphosphate aldolase, class II: AS19_26720.
CTP <=> CMP. CTP + H2O <=> CMP + Diphosphate (R00515, EC 3.6.1.9, 3.6.1.-). Catalysed by nucleoside triphosphate diphosphatase: AS19_16770; nucleoside triphosphate pyrophosphatase: AS19_05500.
CMP <=> Cytosine. CMP + H2O <=> Cytosine + D-Ribose 5-phosphate (R00510, EC 3.2.2.10). Catalysed by pyrimidine/purine-5'-nucleotide nucleosidase: AS19_06740.
CMP <=> Cytidine. CMP + H2O <=> Cytidine + Orthophosphate (R00511, EC 3.1.3.5). Catalysed by 5'-nucleotidase: AS19_14860.
Cytidine <=> Cytosine. Cytidine + Orthophosphate <=> Cytosine + alpha-D-Ribose 1-phosphate (R02296, EC 2.4.2.2). Catalysed by purine/pyrimidine-nucleoside phosphorylase: AS19_26870.
CDP <=> CMP. ATP + CMP <=> ADP + CDP (R00512, EC 2.7.4.25). Catalysed by CMP/dCMP kinase: AS19_18010.
dCTP <=> dUTP. dCTP + H2O <=> dUTP + Ammonia (R02325, EC 3.5.4.13). Catalysed by dCTP deaminase: AS19_16310.
dUDP <=> dUMP. ATP + dUMP <=> ADP + dUDP (R02098, EC 2.7.4.9). Catalysed by dTMP kinase: AS19_11400.
Glutaconyl-1-CoA <=> Crotonoyl-CoA. Glutaconyl-1-CoA <=> Crotonoyl-CoA + CO2 (R03028, EC 1.3.8.6, 7.2.4.5). Catalysed by carboxybiotin decarboxylase: AS19_08960.
D-Lysine <=> 6-Amino-2-oxohexanoate. D-Lysine + 2-Oxo acid <=> 6-Amino-2-oxohexanoate + D-Amino acid (R02851, EC 2.6.1.21). Catalysed by D-alanine transaminase: AS19_20240.
L-Serine <=> 5,10-Methylenetetrahydromethanopterin. L-Serine + 5,6,7,8-Tetrahydromethanopterin <=> 5,10-Methylenetetrahydromethanopterin + Glycine + H2O (R09099, EC 2.1.2.1). Catalysed by glycine hydroxymethyltransferase: AS19_22300.
D-Glycerate <=> 2-Hydroxy-3-oxopropanoate. D-Glycerate + NAD+ <=> 2-Hydroxy-3-oxopropanoate + NADH + H+ (R01745, EC 1.1.1.60). Catalysed by 2-hydroxy-3-oxopropionate reductase: AS19_13040.
D-Glycerate <=> 2-Hydroxy-3-oxopropanoate. D-Glycerate + NADP+ <=> 2-Hydroxy-3-oxopropanoate + NADPH + H+ (R01747, EC 1.1.1.60). Catalysed by 2-hydroxy-3-oxopropionate reductase: AS19_13040.
N-Acetyl-D-glucosamine <=> N-Acetyl-alpha-D-glucosamine 1-phosphate. N-Acetyl-D-glucosamine + ATP <=> N-Acetyl-alpha-D-glucosamine 1-phosphate + ADP (R08968, EC 2.7.1.162, 2.7.1.-). Catalysed by N-acetylmuramate 1-kinase: AS19_21080.
Chitobiose <=> N-Acetyl-D-glucosamine. Chitobiose + H2O <=> 2 N-Acetyl-D-glucosamine (R00022, EC 3.2.1.52). Catalysed by beta-N-acetylhexosaminidase: AS19_10830.
Uroporphyrinogen I <=> Coproporphyrinogen I. Uroporphyrinogen I <=> Coproporphyrinogen I + 4 CO2 (R04972, EC 4.1.1.37). Catalysed by uroporphyrinogen decarboxylase: AS19_22820.
Heme <=> Heme O. Heme + H2O + trans,trans-Farnesyl diphosphate <=> Heme O + Diphosphate (R07411, EC 2.5.1.141). Catalysed by heme o synthase: AS19_19690.
Heme O <=> Heme A. Heme O + H2O + 2 Acceptor <=> Heme A + 2 Reduced acceptor (R07412, EC 1.17.99.9). Catalysed by heme a synthase: AS19_19680.
Hydroxyproline <=> L-1-Pyrroline-3-hydroxy-5-carboxylate. Hydroxyproline + NAD+ <=> L-1-Pyrroline-3-hydroxy-5-carboxylate + NADH + H+ (R03291, EC 1.5.1.2). Catalysed by pyrroline-5-carboxylate reductase: AS19_27260.
Hydroxyproline <=> L-1-Pyrroline-3-hydroxy-5-carboxylate. Hydroxyproline + NADP+ <=> L-1-Pyrroline-3-hydroxy-5-carboxylate + NADPH + H+ (R03293, EC 1.5.1.2). Catalysed by pyrroline-5-carboxylate reductase: AS19_27260.
alpha-D-Ribose 1-phosphate <=> D-Ribose 5-phosphate (R01057, EC 5.4.2.2). Catalysed by phosphomannomutase / phosphoglucomutase: AS19_02180, AS19_09990.
UMP <=> UTP. UTP + H2O <=> UMP + Diphosphate (R00662, EC 3.6.1.9, 3.6.1.-). Catalysed by nucleoside triphosphate diphosphatase: AS19_16770; nucleoside triphosphate pyrophosphatase: AS19_05500; UTP pyrophosphatase: AS19_07140.
UMP <=> Uridine. UMP + H2O <=> Uridine + Orthophosphate (R00963, EC 3.1.3.5). Catalysed by 5'-nucleotidase: AS19_14860.
UMP <=> Uracil. UMP + Diphosphate <=> Uracil + 5-Phospho-alpha-D-ribose 1-diphosphate (R00966, EC 2.4.2.9). Catalysed by uracil phosphoribosyltransferase: AS19_20560; pyrimidine operon attenuation protein / uracil phosphoribosyltransferase: AS19_00370.
UMP <=> Uracil. UMP + H2O <=> Uracil + D-Ribose 5-phosphate (R12955, EC 3.2.2.10). Catalysed by pyrimidine/purine-5'-nucleotide nucleosidase: AS19_06740.
Riboflavin <=> FMN. FMN + H2O <=> Riboflavin + Orthophosphate (R00548, EC 3.1.3.102). Catalysed by FMN hydrolase / 5-amino-6-(5-phospho-D-ribitylamino)uracil phosphatase: AS19_23990.
Thiamin diphosphate <=> Thiamin monophosphate. Thiamin diphosphate + H2O <=> Thiamin monophosphate + Orthophosphate (R00615, EC 3.6.1.-). Catalysed by ribosome biogenesis GTPase / thiamine phosphate phosphatase: AS19_22650.
Thiamin diphosphate <=> Thiamin triphosphate. Thiamin diphosphate + ADP <=> Thiamin triphosphate + AMP (R11319, EC 2.7.4.3). Catalysed by adenylate kinase: AS19_08900.
Inositol 1-phosphate <=> myo-Inositol. Inositol 1-phosphate + H2O <=> myo-Inositol + Orthophosphate (R01185, EC 3.1.3.25). Catalysed by myo-inositol-1(or 4)-monophosphatase: AS19_05260.
Menaquinone <=> Menaquinol. Menaquinone + H+ + NADH <=> Menaquinol + NAD+ (R02964, EC 1.6.5.2). Catalysed by NAD(P)H dehydrogenase (quinone): AS19_15970.
2-Polyprenyl-6-methoxyphenol <=> 2-Polyprenyl-6-methoxy-1,4-benzoquinone. 2-Polyprenyl-6-methoxyphenol + Oxygen <=> 2-Polyprenyl-6-methoxy-1,4-benzoquinone + H2O (R08773, EC 1.14.13.-). Catalysed by 2-octaprenyl-6-methoxyphenol hydroxylase: AS19_26570.
2-Polyprenyl-6-methoxy-1,4-benzoquinone <=> 2-Polyprenyl-3-methyl-6-methoxy-1,4-benzoquinone. 2-Polyprenyl-6-methoxy-1,4-benzoquinone + S-Adenosyl-L-methionine <=> 2-Polyprenyl-3-methyl-6-methoxy-1,4-benzoquinone + S-Adenosyl-L-homocysteine (R08774). Catalysed by demethylmenaquinone methyltransferase / 2-methoxy-6-polyprenyl-1,4-benzoquinol methylase: AS19_23020.
2-Polyprenyl-3-methyl-6-methoxy-1,4-benzoquinone <=> 2-Polyprenyl-3-methyl-5-hydroxy-6-methoxy-1,4-benzoquinone. 2-Polyprenyl-3-methyl-6-methoxy-1,4-benzoquinone + Reduced acceptor + Oxygen <=> 2-Polyprenyl-3-methyl-5-hydroxy-6-methoxy-1,4-benzoquinone + Acceptor + H2O (R08775, EC 1.14.13.-). Catalysed by 3-demethoxyubiquinol 3-hydroxylase: AS19_20840.
Links Ubiquinol and Ubiquinone. 2 Ubiquinol + Oxygen + 4 H+ <=> 2 Ubiquinone + 2 H2O + 4 H+ (R11325, EC 7.1.1.7). Catalysed by cytochrome bd ubiquinol oxidase subunit I: AS19_24820; cytochrome bd ubiquinol oxidase subunit II: AS19_24810.
Links Ubiquinol and Ubiquinone. 2 Ubiquinol + Oxygen + 8 H+ <=> 2 Ubiquinone + 2 H2O + 8 H+ (R11335, EC 7.1.1.3). Catalysed by cytochrome o ubiquinol oxidase subunit II: AS19_21010; cytochrome o ubiquinol oxidase subunit I: AS19_21000.
meso-2,6-Diaminoheptanedioate <=> UDP-N-acetylmuramoyl-L-alanyl-gamma-D-glutamyl-meso-2,6-diaminopimelate. ATP + UDP-N-acetylmuramoyl-L-alanyl-D-glutamate + meso-2,6-Diaminoheptanedioate <=> ADP + Orthophosphate + UDP-N-acetylmuramoyl-L-alanyl-gamma-D-glutamyl-meso-2,6-diaminopimelate (R02788, EC 6.3.2.13). Catalysed by UDP-N-acetylmuramoyl-L-alanyl-D-glutamate--2,6-diaminopimelate ligase: AS19_06100.
UDP-N-acetylmuramoyl-L-alanyl-gamma-D-glutamyl-meso-2,6-diaminopimelate <=> UDP-N-acetylmuramoyl-L-alanyl-D-glutamyl-6-carboxy-L-lysyl-D-alanyl-D-alanine. ATP + UDP-N-acetylmuramoyl-L-alanyl-gamma-D-glutamyl-meso-2,6-diaminopimelate + D-Alanyl-D-alanine <=> ADP + Orthophosphate + UDP-N-acetylmuramoyl-L-alanyl-D-glutamyl-6-carboxy-L-lysyl-D-alanyl-D-alanine (R04617, EC 6.3.2.10). Catalysed by UDP-N-acetylmuramoyl-tripeptide--D-alanyl-D-alanine ligase: AS19_06110.
UDP-N-acetylmuramoyl-L-alanyl-D-glutamyl-6-carboxy-L-lysyl-D-alanyl-D-alanine <=> Undecaprenyl-diphospho-N-acetylmuramoyl-L-alanyl-D-glutamyl-meso-2,6-diaminopimeloyl-D-alanyl-D-alanine. UDP-N-acetylmuramoyl-L-alanyl-D-glutamyl-6-carboxy-L-lysyl-D-alanyl-D-alanine + di-trans,poly-cis-Undecaprenyl phosphate <=> UMP + Undecaprenyl-diphospho-N-acetylmuramoyl-L-alanyl-D-glutamyl-meso-2,6-diaminopimeloyl-D-alanyl-D-alanine (R05630, EC 2.7.8.13). Catalysed by phospho-N-acetylmuramoyl-pentapeptide-transferase: AS19_06120.
Undecaprenyl-diphospho-N-acetylmuramoyl-L-alanyl-D-glutamyl-meso-2,6-diaminopimeloyl-D-alanyl-D-alanine <=> Undecaprenyl-diphospho-N-acetylmuramoyl-(N-acetylglucosamine)-L-alanyl-D-glutamyl-meso-2,6-diaminopimeloyl-D-alanyl-D-alanine. Undecaprenyl-diphospho-N-acetylmuramoyl-L-alanyl-D-glutamyl-meso-2,6-diaminopimeloyl-D-alanyl-D-alanine + UDP-N-acetyl-alpha-D-glucosamine <=> Undecaprenyl-diphospho-N-acetylmuramoyl-(N-acetylglucosamine)-L-alanyl-D-glutamyl-meso-2,6-diaminopimeloyl-D-alanyl-D-alanine + UDP (R05032, EC 2.4.1.227). Catalysed by UDP-N-acetylglucosamine--N-acetylmuramyl-(pentapeptide) pyrophosphoryl-undecaprenol N-acetylglucosamine transferase: AS19_06150.
UDP-glucose <=> D-Glucose 1-phosphate. UDP-glucose + H2O <=> UMP + D-Glucose 1-phosphate (R00287, EC 3.6.1.9). Catalysed by nucleoside triphosphate diphosphatase: AS19_16770.
D-Glucuronolactone <=> D-Glucarate. D-Glucuronolactone + NAD+ + 2 H2O <=> D-Glucarate + NADH + H+ (R02957, EC 1.2.1.3). Catalysed by aldehyde dehydrogenase (NAD+): AS19_10240, AS19_27660.
O-Succinyl-L-homoserine <=> L-Homocysteine. O-Succinyl-L-homoserine + Hydrogen sulfide <=> L-Homocysteine + Succinate (R01288, EC 2.5.1.-). Catalysed by O-succinylhomoserine sulfhydrylase: AS19_15020.
Indole-3-acetaldehyde <=> Indole-3-acetate. Indole-3-acetaldehyde + NAD+ + H2O <=> Indole-3-acetate + NADH + H+ (R02678, EC 1.2.1.3). Catalysed by aldehyde dehydrogenase (NAD+): AS19_10240, AS19_27660.
(Indol-3-yl)acetamide <=> Indole-3-acetate. (Indol-3-yl)acetamide + H2O <=> Indole-3-acetate + Ammonia (R03096, EC 3.5.1.4). Catalysed by amidase: AS19_01240, AS19_20450, AS19_25310.
4-Hydroxybenzoyl-CoA <=> 4-Hydroxybenzoate. 4-Hydroxybenzoyl-CoA + H2O <=> 4-Hydroxybenzoate + CoA (R01301, EC 3.1.2.23). Catalysed by 4-hydroxybenzoyl-CoA thioesterase: AS19_07790.
3-Hydroxyanthranilate <=> Cinnavalininate. 2 3-Hydroxyanthranilate + 4 Oxygen <=> Cinnavalininate + 2 Superoxide + 2 Hydrogen peroxide + 2 H+ (R02670, EC 1.11.1.6). Catalysed by catalase: AS19_19040.
Nicotinate D-ribonucleotide <=> Deamino-NAD+. Deamino-NAD+ + H2O <=> AMP + Nicotinate D-ribonucleotide (R03004, EC 3.6.1.22, 3.6.1.9). Catalysed by NAD+ diphosphatase: AS19_13000; nucleoside triphosphate diphosphatase: AS19_16770.
Nicotinate D-ribonucleotide <=> Nicotinate D-ribonucleoside. Nicotinate D-ribonucleotide + H2O <=> Nicotinate D-ribonucleoside + Orthophosphate (R03346, EC 3.1.3.5). Catalysed by 5'-nucleotidase: AS19_14860.
NAD+ <=> NADP+. ATP + NAD+ <=> ADP + NADP+ (R00104, EC 2.7.1.23). Catalysed by NAD+ kinase: AS19_10600.
NAD+ <=> NADP+. NADPH + NAD+ <=> NADP+ + NADH (R00112, EC 1.6.1.1). Catalysed by NAD(P) transhydrogenase: AS19_16240.
NAD+ <=> Nicotinamide. NAD+ + Histone N6-acetyl-L-lysine + H2O <=> Nicotinamide + Histone-L-lysine + O-Acetyl-ADP-ribose + H+ (R10633, EC 2.3.1.286). Catalysed by NAD-dependent protein deacetylase/lipoamidase: AS19_11590.
NAD+ <=> Nicotinamide. NAD+ + Protein N6-acetyl-L-lysine + H2O <=> Nicotinamide + Protein lysine + O-Acetyl-ADP-ribose + H+ (R10634, EC 2.3.1.286). Catalysed by NAD-dependent protein deacetylase/lipoamidase: AS19_11590.
NAD+ <=> NADP+. NADPH + NAD+ + H+ <=> NADP+ + NADH + H+ (R13176, EC 7.1.1.1). Catalysed by proton-translocating NAD(P)+ transhydrogenase subunit alpha: AS19_14000, AS19_14010; proton-translocating NAD(P)+ transhydrogenase subunit beta: AS19_13990.
dGDP <=> dGTP. dGTP + Pyruvate <=> dGDP + Phosphoenolpyruvate (R01858, EC 2.7.1.40). Catalysed by pyruvate kinase: AS19_26810.
dGDP <=> dGMP. ATP + dGMP <=> ADP + dGDP (R02090, EC 2.7.4.8). Catalysed by guanylate kinase: AS19_01840.
dCDP <=> dCMP. ATP + dCMP <=> ADP + dCDP (R01665, EC 2.7.4.25). Catalysed by CMP/dCMP kinase: AS19_18010.
GDP-mannose <=> GDP-D-mannuronate. GDP-mannose + H2O + 2 NAD+ <=> GDP-D-mannuronate + 2 NADH + 2 H+ (R00880, EC 1.1.1.132). Catalysed by GDP-mannose 6-dehydrogenase: AS19_03970.
GDP-D-mannuronate <=> (beta-D-Mannuronate)n. GDP-D-mannuronate + (beta-D-Mannuronate)n <=> (beta-D-Mannuronate)n + GDP (R08692, EC 2.4.1.33). Catalysed by mannuronan synthase: AS19_03980; mannuronan synthase: AS19_03990.
(beta-D-Mannuronate)n <=> (Alginate)n (R08693, EC 5.1.3.37). Catalysed by mannuronan 5-epimerase: AS19_04070.
(Alginate)n <=> Oligouronide with 4-deoxy-alpha-L-erythro-hex-4-enopyranuronosyl group (R03706, EC 4.2.2.3). Catalysed by poly(beta-D-mannuronate) lyase: AS19_04060.
L-Alanine <=> D-Alanine (R00401, EC 5.1.1.1). Catalysed by alanine racemase: AS19_22400.
4-Guanidinobutanamide <=> 4-Guanidinobutanoate. 4-Guanidinobutanamide + H2O <=> 4-Guanidinobutanoate + Ammonia (R03180, EC 3.5.1.4). Catalysed by amidase: AS19_01240, AS19_20450, AS19_25310.
D-Arginine <=> 5-Guanidino-2-oxopentanoate. D-Arginine + 2-Oxo acid <=> 5-Guanidino-2-oxopentanoate + D-Amino acid (R02924, EC 2.6.1.21). Catalysed by D-alanine transaminase: AS19_20240.
Indole <=> L-Tryptophan. L-Serine + Indole <=> L-Tryptophan + H2O (R00674, EC 4.2.1.20). Catalysed by tryptophan synthase alpha chain: AS19_15090; tryptophan synthase beta chain: AS19_15100.
Pyridoxal phosphate <=> Pyridoxamine phosphate. Pyridoxamine phosphate + H2O + Oxygen <=> Pyridoxal phosphate + Ammonia + Hydrogen peroxide (R00277, EC 1.4.3.5). Catalysed by pyridoxamine 5'-phosphate oxidase: AS19_03120.
O-Phospho-L-serine <=> L-Cysteine. O-Phospho-L-serine + Hydrogen sulfide <=> L-Cysteine + Orthophosphate (R07274, EC 2.5.1.47). Catalysed by cysteine synthase: AS19_10880.
Thymine <=> Thymidine. Thymidine + Orthophosphate <=> Thymine + 2-Deoxy-D-ribose 1-phosphate (R01570, EC 2.4.2.2). Catalysed by purine/pyrimidine-nucleoside phosphorylase: AS19_26870.
dTTP <=> dTMP. dTTP + H2O <=> dTMP + Diphosphate (R11323, EC 3.6.1.9, 3.6.1.-). Catalysed by nucleoside triphosphate diphosphatase: AS19_16770; nucleoside triphosphate pyrophosphatase: AS19_05500.
dTMP <=> Thymine. dTMP + H2O <=> Thymine + 2-Deoxy-D-ribose 1-phosphate (R12956, EC 3.2.2.10). Catalysed by pyrimidine/purine-5'-nucleotide nucleosidase: AS19_06740.
Thymidine <=> dTMP. dTMP + H2O <=> Thymidine + Orthophosphate (R01569, EC 3.1.3.5). Catalysed by 5'-nucleotidase: AS19_14860.
7,8-Diaminononanoate <=> 8-Amino-7-(carboxyamino)nonanoate. 7,8-Diaminononanoate + CO2 <=> 8-Amino-7-(carboxyamino)nonanoate (R12933, EC 6.3.3.3). Catalysed by dethiobiotin synthetase: AS19_22710.
3-Hydroxypimeloyl-CoA <=> 3-Oxopimeloyl-CoA. 3-Hydroxypimeloyl-CoA + NAD+ <=> 3-Oxopimeloyl-CoA + NADH + H+ (R05305, EC 1.1.1.35). Catalysed by 3-hydroxyacyl-CoA dehydrogenase / enoyl-CoA hydratase / 3-hydroxybutyryl-CoA epimerase: AS19_16180; 3-hydroxyacyl-CoA dehydrogenase / enoyl-CoA hydratase / 3-hydroxybutyryl-CoA epimerase / enoyl-CoA isomerase: AS19_17070.
3-Oxopimeloyl-CoA <=> Glutaryl-CoA. 3-Oxopimeloyl-CoA + CoA <=> Glutaryl-CoA + Acetyl-CoA (R05586, EC 2.3.1.16). Catalysed by acetyl-CoA acyltransferase: AS19_02620, AS19_17080, AS19_25120.
Biotin <=> Biotinyl-5'-AMP. ATP + Biotin <=> Diphosphate + Biotinyl-5'-AMP (R01074, EC 6.3.4.15). Catalysed by BirA family transcriptional regulator, biotin operon repressor / biotin---[acetyl-CoA-carboxylase] ligase: AS19_03810.
Biotinyl-5'-AMP <=> Holo-[carboxylase]. Biotinyl-5'-AMP + Apo-[carboxylase] <=> AMP + Holo-[carboxylase] (R05145, EC 6.3.4.15). Catalysed by BirA family transcriptional regulator, biotin operon repressor / biotin---[acetyl-CoA-carboxylase] ligase: AS19_03810.
Urea <=> Urea-1-carboxylate. ATP + Urea + HCO3- <=> ADP + Orthophosphate + Urea-1-carboxylate (R00774, EC 6.3.4.6). Catalysed by urea/guanidine carboxylase: AS19_19540.
Urea-1-carboxylate <=> CO2. Urea-1-carboxylate + H2O <=> 2 CO2 + 2 Ammonia (R00005, EC 3.5.1.54). Catalysed by allophanate hydrolase: AS19_25540.
Urea <=> HCO3-. Urea + 2 H2O <=> HCO3- + 2 Ammonia (R13420, EC 3.5.1.5). Catalysed by urease subunit alpha: AS19_27880; urease subunit beta: AS19_27890; urease subunit gamma: AS19_27900.
HCO3- <=> CO2. HCO3- + H+ <=> CO2 + H2O (R10092, EC 4.2.1.1). Catalysed by carbonic anhydrase: AS19_24240.
S-Adenosyl-L-homocysteine <=> S-Inosyl-L-homocysteine. S-Adenosyl-L-homocysteine + H2O <=> S-Inosyl-L-homocysteine + Ammonia (R00193, EC 3.5.4.28). Catalysed by 5-methylthioadenosine/S-adenosylhomocysteine deaminase: AS19_18070.
7,8-Dihydrobiopterin <=> Biopterin. 7,8-Dihydrobiopterin + NADP+ <=> Biopterin + NADPH + H+ (R12644, EC 1.5.1.33). Catalysed by pteridine reductase: AS19_21170.
Tetrahydrobiopterin <=> Biopterin. Tetrahydrobiopterin + 2 NADP+ <=> Biopterin + 2 NADPH + 2 H+ (R01812, EC 1.5.1.33). Catalysed by pteridine reductase: AS19_21170.
4a-Hydroxytetrahydrobiopterin <=> Dihydrobiopterin. 4a-Hydroxytetrahydrobiopterin <=> Dihydrobiopterin + H2O (R04734, EC 4.2.1.96). Catalysed by 4a-hydroxytetrahydrobiopterin dehydratase: AS19_22800.
Tetrahydrobiopterin <=> 7,8-Dihydrobiopterin. Tetrahydrobiopterin + NADP+ <=> 7,8-Dihydrobiopterin + NADPH + H+ (R11765, EC 1.5.1.3, 1.5.1.33). Catalysed by dihydrofolate reductase: AS19_24060; pteridine reductase: AS19_21170.
O-Acetyl-L-serine <=> S-Sulfo-L-cysteine. O-Acetyl-L-serine + Thiosulfate <=> S-Sulfo-L-cysteine + Acetate (R03132, EC 2.5.1.144). Catalysed by S-sulfo-L-cysteine synthase (O-acetyl-L-serine-dependent): AS19_16810.
Ectoine <=> 5-Hydroxyectoine. Ectoine + 2-Oxoglutarate + Oxygen <=> 5-Hydroxyectoine + Succinate + CO2 (R08050, EC 1.14.11.55). Catalysed by ectoine hydroxylase: AS19_00240.
Reduced FMN <=> Prenylated FMNH2. Dimethylallyl phosphate + Reduced FMN <=> Prenylated FMNH2 + Orthophosphate (R11225, EC 2.5.1.129). Catalysed by flavin prenyltransferase: AS19_20370.
S-(Hydroxymethyl)glutathione <=> S-Formylglutathione. S-(Hydroxymethyl)glutathione + NAD+ <=> S-Formylglutathione + NADH + H+ (R06983, EC 1.1.1.284). Catalysed by S-(hydroxymethyl)glutathione dehydrogenase / alcohol dehydrogenase: AS19_01200.
S-Formylglutathione <=> Formate. S-Formylglutathione + H2O <=> Formate + Glutathione (R00527, EC 3.1.2.12). Catalysed by S-formylglutathione hydrolase: AS19_01190.
Molybdoenzyme molybdenum cofactor <=> Guanylyl molybdenum cofactor. Molybdoenzyme molybdenum cofactor + GTP <=> Guanylyl molybdenum cofactor + Diphosphate (R11581, EC 2.7.7.77). Catalysed by molybdenum cofactor guanylyltransferase: AS19_11930.
Propanoate <=> Propanoyl-CoA. ATP + Propanoate + CoA <=> AMP + Diphosphate + Propanoyl-CoA (R00925, EC 6.2.1.1, 6.2.1.17). Catalysed by acetyl-CoA synthetase: AS19_03450; propionyl-CoA synthetase: AS19_17870.
D-Tagatose 6-phosphate <=> D-Tagatose 1,6-bisphosphate. D-Tagatose 6-phosphate + ATP <=> D-Tagatose 1,6-bisphosphate + ADP (R03236, EC 2.7.1.11). Catalysed by ATP-dependent phosphofructokinase / diphosphate-dependent phosphofructokinase: AS19_20540.
myo-Inositol 4-phosphate <=> myo-Inositol. myo-Inositol 4-phosphate + H2O <=> myo-Inositol + Orthophosphate (R01186, EC 3.1.3.25). Catalysed by myo-inositol-1(or 4)-monophosphatase: AS19_05260.
N-Carbamoylputrescine <=> Putrescine. N-Carbamoylputrescine + H2O <=> Putrescine + CO2 + Ammonia (R01152, EC 3.5.1.53). Catalysed by N-carbamoylputrescine amidase: AS19_11120.
4-Aminobutyraldehyde <=> 4-Aminobutanoate. 4-Aminobutyraldehyde + NADP+ + H2O <=> 4-Aminobutanoate + NADPH + H+ (R01986, EC 1.2.1.3). Catalysed by aldehyde dehydrogenase (NAD+): AS19_10240, AS19_27660.
4-Aminobutyraldehyde <=> 4-Aminobutanoate. 4-Aminobutyraldehyde + NAD+ + H2O <=> 4-Aminobutanoate + NADH + H+ (R02549, EC 1.2.1.3). Catalysed by aldehyde dehydrogenase (NAD+): AS19_10240, AS19_27660.
3,4-Dihydroxymandelaldehyde <=> 3,4-Dihydroxyphenylethyleneglycol. 3,4-Dihydroxyphenylethyleneglycol + NAD+ <=> 3,4-Dihydroxymandelaldehyde + NADH + H+ (R04880, EC 1.1.1.1). Catalysed by S-(hydroxymethyl)glutathione dehydrogenase / alcohol dehydrogenase: AS19_01200.
N-Methylhydantoin <=> N-Carbamoylsarcosine. ATP + N-Methylhydantoin + 2 H2O <=> ADP + Orthophosphate + N-Carbamoylsarcosine (R03187, EC 3.5.2.14). Catalysed by N-methylhydantoinase A: AS19_26340; N-methylhydantoinase B: AS19_07410.
3'-Phosphoadenylyl sulfate <=> Adenylyl sulfate. 3'-Phosphoadenylyl sulfate + H2O <=> Adenylyl sulfate + Orthophosphate (R00508, EC 3.1.3.7). Catalysed by 3'(2'), 5'-bisphosphate nucleotidase: AS19_02890.
sn-Glycerol 3-phosphate <=> Glycerone phosphate. sn-Glycerol 3-phosphate + NAD+ <=> Glycerone phosphate + NADH + H+ (R00842, EC 1.1.1.94). Catalysed by glycerol-3-phosphate dehydrogenase (NAD(P)+): AS19_15390.

The pathway described above: Metabolic pathways - Alcanivorax sp. NBRC 101098
KEGG pathway aln01100
